One subsystem of BiGGr 562_50211, a genome-scale metabolic model of Escherichia coli (genome 562.50211): 8 reactions and 12 genes.
The model file names no subsystems; reactions are grouped by the subsystem or pathway that their identifiers have in BiGG, VMH, KEGG or MetaCyc, so a group may be only a fragment of its pathway.

reaction | equation | compartment | EC | gene rule | PMID
alanine racemase | L-alanine <-> D-alanine | cytosol | 5.1.1.1 | EGPMNBGA_01496 or EGPMNBGA_03115 | -
L-alanine transaminase | 2-oxoglutarate(2-) + L-alanine <-> L-glutamate(1-) + pyruvate | cytosol | 2.6.1.2 | EGPMNBGA_00317 or EGPMNBGA_00242 | -
aspartate transaminase | 2-oxoglutarate(2-) + L-aspartate(1-) <-> L-glutamate(1-) + oxaloacetate(2-) | cytosol | 2.6.1.1 | EGPMNBGA_01719 or EGPMNBGA_03114 | -
L-asparaginase | L-asparagine + H2O -> L-aspartate(1-) + ammonium | periplasm | 3.5.1.1, 3.5.1.38, 3.5.5.4 | EGPMNBGA_04499 | -
L-aspartase | L-aspartate(1-) -> fumarate(2-) + ammonium | cytosol | 4.3.1.1 | EGPMNBGA_03026 | -
L-asparaginase | L-asparagine + H2O -> L-aspartate(1-) + ammonium | cytosol | 3.5.1.1, 3.5.1.38, 3.5.5.4 | EGPMNBGA_00944 or EGPMNBGA_01821 | -
asparagine synthetase | L-aspartate(1-) + ATP(4-) + ammonium -> adenosine 5'-monophosphate(2-) + L-asparagine + hydron + diphosphate(3-) | cytosol | 6.3.1.1, 6.3.5.4 | EGPMNBGA_03486 or EGPMNBGA_02065 | -
asparagine synthase (glutamine-hydrolysing) | L-aspartate(1-) + ATP(4-) + L-glutamine + H2O -> adenosine 5'-monophosphate(2-) + L-asparagine + L-glutamate(1-) + hydron + diphosphate(3-) | cytosol | 6.3.5.4 | EGPMNBGA_02065 | -

Genes: EGPMNBGA_01496, EGPMNBGA_03115, EGPMNBGA_00317, EGPMNBGA_00242, EGPMNBGA_01719, EGPMNBGA_03114, EGPMNBGA_03026, EGPMNBGA_00944, EGPMNBGA_01821, EGPMNBGA_03486, EGPMNBGA_02065, EGPMNBGA_04499

Subsystem: Alanine and Aspartate Metabolism